Exchange/demand reaction in Helicobacter pylori HP260AFi
Subsystem of AGORA2 Helicobacter pylori HP260AFi, a genome-scale metabolic model of Helicobacter pylori HP260AFi, version 2.01. It holds 125 reactions and 102 genes.
Reactions are grouped by the subsystem they have in other AGORA2 strains.

1. Demand for ATP, Cytosolic
   ATP + H2O => ADP + H+ + phosphate  (cytoplasm)
   MetaNetX MNXR892

2. DNA replication
   => DNA replication  (cytoplasm)
   Genes: unknown genes and (HMPREF1448_RS10230 or WP_001952425.1) and HMPREF1448_RS06340 and HMPREF1448_RS05040 and HMPREF1448_RS05840 and (HMPREF1448_RS04335 or WP_001952662.1) and unknown genes and (HMPREF1448_RS09040 or HMPREF1448_RS03800 or WP_001952760.1 or HMPREF1448_RS09045) and HMPREF1448_RS08385 and unknown gene and HMPREF1448_RS08595 and HMPREF1448_RS02755 and unknown gene and (WP_001951867.1 or HMPREF1448_RS05705) and unknown genes and HMPREF1448_RS10235

3. Protein biosynthesis
   => Protein biosynthesis  (cytoplasm)
   Genes: HMPREF1448_RS03120 and HMPREF1448_RS05030 and HMPREF1448_RS03085 and HMPREF1448_RS05995 and HMPREF1448_RS06915 and HMPREF1448_RS02800 and HMPREF1448_RS05920 and unknown gene and HMPREF1448_RS02705 and HMPREF1448_RS09350 and HMPREF1448_RS03450 and HMPREF1448_RS07400 and HMPREF1448_RS03005 and HMPREF1448_RS03105 and HMPREF1448_RS07820 and HMPREF1448_RS03315 and HMPREF1448_RS05285 and HMPREF1448_RS03050 and HMPREF1448_RS09090 and HMPREF1448_RS03455 and HMPREF1448_RS03975 and HMPREF1448_RS03075 and HMPREF1448_RS08040 and HMPREF1448_RS03095 and HMPREF1448_RS02750 and (HMPREF1448_RS08210 or WP_025448815.1) and HMPREF1448_RS10175 and HMPREF1448_RS03055 and HMPREF1448_RS05915 and unknown gene and HMPREF1448_RS03110 and HMPREF1448_RS03100 and HMPREF1448_RS07300 and HMPREF1448_RS03040 and HMPREF1448_RS03045 and HMPREF1448_RS06650 and HMPREF1448_RS03010 and HMPREF1448_RS03070 and unknown gene and HMPREF1448_RS05335 and unknown gene and HMPREF1448_RS03035 and HMPREF1448_RS05500 and HMPREF1448_RS03690 and HMPREF1448_RS02995 and HMPREF1448_RS02760 and HMPREF1448_RS03125 and HMPREF1448_RS09155 and HMPREF1448_RS04010 and HMPREF1448_RS09340 and HMPREF1448_RS03090 and HMPREF1448_RS06570 and HMPREF1448_RS03440 and HMPREF1448_RS03030 and HMPREF1448_RS07295 and HMPREF1448_RS03435 and HMPREF1448_RS06230 and HMPREF1448_RS10275 and HMPREF1448_RS06910 and HMPREF1448_RS03065 and HMPREF1448_RS03080 and HMPREF1448_RS03415 and HMPREF1448_RS04565 and HMPREF1448_RS08870 and HMPREF1448_RS02670 and HMPREF1448_RS03115 and HMPREF1448_RS09105 and HMPREF1448_RS06925 and HMPREF1448_RS03060 and HMPREF1448_RS03980 and HMPREF1448_RS03485 and HMPREF1448_RS09320 and HMPREF1448_RS03460 and HMPREF1448_RS06410 and HMPREF1448_RS04815 and (HMPREF1448_RS08640 or WP_001952654.1) and HMPREF1448_RS03000

4. RNA transcription
   => RNA transcription  (cytoplasm)
   Genes: (WP_025448737.1 or HMPREF1448_RS03955) and HMPREF1448_RS04910 and HMPREF1448_RS02990 and HMPREF1448_RS05520 and HMPREF1448_RS03445 and unknown genes and HMPREF1448_RS06055 and HMPREF1448_RS09325 and unknown gene and HMPREF1448_RS03445 and (HMPREF1448_RS06405 or WP_001936629.1)

Boundary reactions, cytoplasm, leaves the system: 4-Hydroxy-benzyl alcohol; 5-deoxyribose; 5-Methylthio-D-ribose; S-Adenosyl-4-methylthio-2-oxobutanoate; Sodium; Biotin; 5-Deoxyadenosine; L-homocysteine; KDO(2)-lipid IV(A) with laurate.

Boundary reactions, cytoplasm, both ways: 4,5-dihydroxy-2,3-pentanedione; Produced biomass; Sulfur.

Boundary reactions, extracellular, both ways: 7-Aminoclonazepam; chenodeoxycholate; Acetate; Acetoacetate; Adenosylcobalamin; 2-Oxoglutarate; L-alanine; L-alanyl-L-aspartate; L-alanyl-L-glutamine; L-alanyl-L-glutamate; L-alanylglycine; L-alanyl-L-histidine; L-alanyl-L-leucine; L-alanyl-L-threonine; 7-Amino Nitrozepam; L-arginine; L-asparagine; L-aspartate; Biotin; Butyrate; benzoate; Benzamide; calcium(2+); L-cysteinylglycine; Chloramphenicol; Cholate; Chloride; Carbon dioxide; Co2+; Cu2+; L-cysteine; Clonazepam; deoxycholic acid; glycochenodeoxycholate; Fe2+; Fe3+; Folate; Fumarate; D-Galactose; glycocholate; D-glucose; D-gluconate; L-glutamine; L-glutamate; Glycine; Glycyl-L-asparagine; Glycyl-L-aspartate; glycine betaine; Glycerol; Gly-Cys; Glycyl-L-glutamine; Glycyl-L-glutamate; Glycylleucine; Glycyl-L-methionine; Glycylphenylalanine; Glycylproline; Glycyl-L-tyrosine; proton; Water; Hydrogen sulfide; L-histidine; Hypoxanthine; L-isoleucine; potassium; L-lactate; L-leucine; L-lysine; L-malate; D-Methionine; L-methionine; L-methionyl-L-alanine; L-methionine-R-sulfoxide; L-Methionine Sulfoxide; magnesium; Mn2+; Menaquinone 8; Sodium; Nicotinate; Nicotinamide; Nitrosochloramphenicol; Ammonium; nickel; Nitrite; Nitrazepam, Benzalin, Neozepam; O2; L-phenylalanine; Protoheme; hydrogenphosphate; Pimelate; (R)-Pantothenate; Diphosphate; L-proline; Putrescine; Pyridoxine; Pyruvate; Riboflavin; L-serine; sulfate; Spermidine; Succinate; Taurine; taurocholate; taurochenodeoxycholate; Taurodeoxycholic acid; Thiamin; Thymidine; Urea; L-valine; Zinc.

Genes: HMPREF1448_RS10230, WP_001952425.1, HMPREF1448_RS06340, HMPREF1448_RS05040, HMPREF1448_RS05840, HMPREF1448_RS04335, WP_001952662.1, HMPREF1448_RS09040, HMPREF1448_RS03800, WP_001952760.1, HMPREF1448_RS09045, HMPREF1448_RS08385, HMPREF1448_RS08595, HMPREF1448_RS02755, WP_001951867.1, HMPREF1448_RS05705, HMPREF1448_RS10235, HMPREF1448_RS03120, HMPREF1448_RS05030, HMPREF1448_RS03085, HMPREF1448_RS05995, HMPREF1448_RS06915, HMPREF1448_RS02800, HMPREF1448_RS05920, HMPREF1448_RS02705, HMPREF1448_RS09350, HMPREF1448_RS03450, HMPREF1448_RS07400, HMPREF1448_RS03005, HMPREF1448_RS03105, HMPREF1448_RS07820, HMPREF1448_RS03315, HMPREF1448_RS05285, HMPREF1448_RS03050, HMPREF1448_RS09090, HMPREF1448_RS03455, HMPREF1448_RS03975, HMPREF1448_RS03075, HMPREF1448_RS08040, HMPREF1448_RS03095, HMPREF1448_RS02750, HMPREF1448_RS08210, WP_025448815.1, HMPREF1448_RS10175, HMPREF1448_RS03055, HMPREF1448_RS05915, HMPREF1448_RS03110, HMPREF1448_RS03100, HMPREF1448_RS07300, HMPREF1448_RS03040, HMPREF1448_RS03045, HMPREF1448_RS06650, HMPREF1448_RS03010, HMPREF1448_RS03070, HMPREF1448_RS05335, HMPREF1448_RS03035, HMPREF1448_RS05500, HMPREF1448_RS03690, HMPREF1448_RS02995, HMPREF1448_RS02760, HMPREF1448_RS03125, HMPREF1448_RS09155, HMPREF1448_RS04010, HMPREF1448_RS09340, HMPREF1448_RS03090, HMPREF1448_RS06570, HMPREF1448_RS03440, HMPREF1448_RS03030, HMPREF1448_RS07295, HMPREF1448_RS03435, HMPREF1448_RS06230, HMPREF1448_RS10275, HMPREF1448_RS06910, HMPREF1448_RS03065, HMPREF1448_RS03080, HMPREF1448_RS03415, HMPREF1448_RS04565, HMPREF1448_RS08870, HMPREF1448_RS02670, HMPREF1448_RS03115, HMPREF1448_RS09105, HMPREF1448_RS06925, HMPREF1448_RS03060, HMPREF1448_RS03980, HMPREF1448_RS03485, HMPREF1448_RS09320, HMPREF1448_RS03460, HMPREF1448_RS06410, HMPREF1448_RS04815, HMPREF1448_RS08640, WP_001952654.1, HMPREF1448_RS03000, WP_025448737.1, HMPREF1448_RS03955, HMPREF1448_RS04910, HMPREF1448_RS02990, HMPREF1448_RS05520, HMPREF1448_RS03445, HMPREF1448_RS06055, HMPREF1448_RS09325, HMPREF1448_RS06405, WP_001936629.1